One subsystem of SRR9274617.asm1 (Gibbons-Lab/2021_microbiome_course_data), a genome-scale metabolic model of an organism or community that the file does not name: 185 reactions and 98 genes (part 1 of 2).
The model file names no subsystems; reactions are grouped by the subsystem or pathway that their identifiers have in BiGG, VMH, KEGG or MetaCyc, so a group may be only a fragment of its pathway.

1. 1,2 diacylglycerol transport via flipping (periplasm to cytoplasm, n-C14:0)
   1,2-Diacyl-sn-glycerol (ditetradecanoyl, n-C14:0) [periplasm] -> 1,2-Diacyl-sn-glycerol (ditetradecanoyl, n-C14:0) [cytosol]

2. 1,2 diacylglycerol transport via flipping (periplasm to cytoplasm, n-C14:1)
   1,2-Diacyl-sn-glycerol (ditetradec-7-enoyl, n-C14:1) [periplasm] -> 1,2-Diacyl-sn-glycerol (ditetradec-7-enoyl, n-C14:1) [cytosol]

3. 1,2 diacylglycerol transport via flipping (periplasm to cytoplasm, n-C16:0)
   1,2-Diacyl-sn-glycerol (dihexadecanoyl, n-C16:0) [periplasm] -> 1,2-Diacyl-sn-glycerol (dihexadecanoyl, n-C16:0) [cytosol]

4. 1,2 diacylglycerol transport via flipping (periplasm to cytoplasm, n-C16:1)
   1,2-Diacyl-sn-glycerol (dihexadec-9-enoyl, n-C16:1) [periplasm] -> 1,2-Diacyl-sn-glycerol (dihexadec-9-enoyl, n-C16:1) [cytosol]

5. 1,2 diacylglycerol transport via flipping (periplasm to cytoplasm, n-C18:0)
   1,2-Diacyl-sn-glycerol (dioctadecanoyl, n-C18:0) [periplasm] -> 1,2-Diacyl-sn-glycerol (dioctadecanoyl, n-C18:0) [cytosol]

6. 1,2 diacylglycerol transport via flipping (periplasm to cytoplasm, n-C18:1)
   1,2-Diacyl-sn-glycerol (dioctadec-11-enoyl, n-C18:1) [periplasm] -> 1,2-Diacyl-sn-glycerol (dioctadec-11-enoyl, n-C18:1) [cytosol]

7. (R)-Propane-1,2-diol facilitated transport (periplasm)
   (R)-Propane-1,2-diol [periplasm] <-> (R)-Propane-1,2-diol [cytosol]
   Genes: k141_14_78

8. 2 5 diketo D gluconate transport via proton symport  reversible  periplasm
   2,5-diketo-D-gluconate [periplasm] + H+ [periplasm] -> 2,5-diketo-D-gluconate [cytosol] + H+ [cytosol]

9. 2-Acyl-sn-glycero-3-phosphoethanolamine (n-C12:0) transporter via facilitated diffusion (periplasm)
   2-Acyl-sn-glycero-3-phosphoethanolamine (n-C12:0) [periplasm] -> 2-Acyl-sn-glycero-3-phosphoethanolamine (n-C12:0) [cytosol]

10. 2-Acyl-sn-glycero-3-phosphoethanolamine (n-C14:0) transporter via facilitated diffusion (periplasm)
   2-Acyl-sn-glycero-3-phosphoethanolamine (n-C14:0) [periplasm] -> 2-Acyl-sn-glycero-3-phosphoethanolamine (n-C14:0) [cytosol]

11. 2-Acyl-sn-glycero-3-phosphoethanolamine (n-C14:1) transporter via facilitated diffusion (periplasm)
   2-Acyl-sn-glycero-3-phosphoethanolamine (n-C14:1) [periplasm] -> 2-Acyl-sn-glycero-3-phosphoethanolamine (n-C14:1) [cytosol]

12. 2-Acyl-sn-glycero-3-phosphoethanolamine (n-C16:0) transporter via facilitated diffusion (periplasm)
   2-Acyl-sn-glycero-3-phosphoethanolamine (n-C16:0) [periplasm] -> 2-Acyl-sn-glycero-3-phosphoethanolamine (n-C16:0) [cytosol]

13. 2-Acyl-sn-glycero-3-phosphoethanolamine (n-C16:1) transporter via facilitated diffusion (periplasm)
   2-Acyl-sn-glycero-3-phosphoethanolamine (n-C16:1) [periplasm] -> 2-Acyl-sn-glycero-3-phosphoethanolamine (n-C16:1) [cytosol]

14. 2-Acyl-sn-glycero-3-phosphoethanolamine (n-C18:0) transporter via facilitated diffusion (periplasm)
   2-Acyl-sn-glycero-3-phosphoethanolamine (n-C18:0) [periplasm] -> 2-Acyl-sn-glycero-3-phosphoethanolamine (n-C18:0) [cytosol]

15. 2-Acyl-sn-glycero-3-phosphoethanolamine (n-C18:1) transporter via facilitated diffusion (periplasm)
   2-Acyl-sn-glycero-3-phosphoethanolamine (n-C18:1) [periplasm] -> 2-Acyl-sn-glycero-3-phosphoethanolamine (n-C18:1) [cytosol]

16. 2-Acyl-sn-glycero-3-phosphoglycerol (n-C12:0) transporter via facilitated diffusion (periplasm)
   2-Acyl-sn-glycero-3-phosphoglycerol (n-C12:0) [periplasm] -> 2-Acyl-sn-glycero-3-phosphoglycerol (n-C12:0) [cytosol]

17. 2-Acyl-sn-glycero-3-phosphoglycerol (n-C14:0) transporter via facilitated diffusion (periplasm)
   2-Acyl-sn-glycero-3-phosphoglycerol (n-C14:0) [periplasm] -> 2-Acyl-sn-glycero-3-phosphoglycerol (n-C14:0) [cytosol]

18. 2-Acyl-sn-glycero-3-phosphoglycerol (n-C14:1) transporter via facilitated diffusion (periplasm)
   2-Acyl-sn-glycero-3-phosphoglycerol (n-C14:1) [periplasm] -> 2-Acyl-sn-glycero-3-phosphoglycerol (n-C14:1) [cytosol]

19. 2-Acyl-sn-glycero-3-phosphoglycerol (n-C16:0) transporter via facilitated diffusion (periplasm)
   2-Acyl-sn-glycero-3-phosphoglycerol (n-C16:0) [periplasm] -> 2-Acyl-sn-glycero-3-phosphoglycerol (n-C16:0) [cytosol]

20. 2-Acyl-sn-glycero-3-phosphoglycerol (n-C16:1) transporter via facilitated diffusion (periplasm)
   2-Acyl-sn-glycero-3-phosphoglycerol (n-C16:1) [periplasm] -> 2-Acyl-sn-glycero-3-phosphoglycerol (n-C16:1) [cytosol]

21. 2-Acyl-sn-glycero-3-phosphoglycerol (n-C18:0) transporter via facilitated diffusion (periplasm)
   2-Acyl-sn-glycero-3-phosphoglycerol (n-C18:0) [periplasm] -> 2-Acyl-sn-glycero-3-phosphoglycerol (n-C18:0) [cytosol]

22. 2-Acyl-sn-glycero-3-phosphoglycerol (n-C18:1) transporter via facilitated diffusion (periplasm)
   2-Acyl-sn-glycero-3-phosphoglycerol (n-C18:1) [periplasm] -> 2-Acyl-sn-glycero-3-phosphoglycerol (n-C18:1) [cytosol]

23. 5-Dehydro-D-gluconate transport via proton symport, reversible (periplasm)
   5-Dehydro-D-gluconate [periplasm] + H+ [periplasm] -> 5-Dehydro-D-gluconate [cytosol] + H+ [cytosol]
   Genes: k141_41_27

24. 4-aminobutyrate transport in via proton symport (periplasm)
   4-Aminobutanoate [periplasm] + H+ [periplasm] -> 4-Aminobutanoate [cytosol] + H+ [cytosol]
   Genes: k141_41_127

25. N-Acetyl-D-glucosamine transport via PEP:Pyr PTS  (periplasm)
   N-Acetyl-D-glucosamine [periplasm] + Phosphoenolpyruvate [cytosol] -> N-Acetyl-D-glucosamine 6-phosphate [cytosol] + Pyruvate [cytosol]
   Genes: k141_24_6 or k141_30_68 or (k141_24_6 and k141_30_68)

26. Adenine transport via proton symport (reversible) (periplasm)
   Adenine [periplasm] + H+ [periplasm] -> Adenine [cytosol] + H+ [cytosol]
   Genes: k141_37_93 or k141_41_113

27. Adenosine transport in via proton symport (periplasm)
   Adenosine [periplasm] + H+ [periplasm] -> Adenosine [cytosol] + H+ [cytosol]

28. D-alanyl-D-alanine (DalaDala) transport via ABC system (periplasm)
   D-Alanyl-D-alanine [periplasm] + ATP [cytosol] + H2O [cytosol] -> ADP [cytosol] + D-Alanyl-D-alanine [cytosol] + H+ [cytosol] + Phosphate [cytosol]
   Genes: (k141_26_191 and k141_26_192 and k141_26_193 and k141_43_99) or (k141_26_191 and k141_26_192 and k141_43_131 and k141_43_97) or (k141_26_192 and k141_26_193 and k141_43_131 and k141_43_99) or (k141_26_195 and k141_43_131 and k141_43_96 and k141_43_97) or (k141_26_191 and k141_26_192 and k141_26_193 and k141_43_131 and k141_43_99) or (k141_26_191 and k141_26_192 and k141_26_195 and k141_43_131 and k141_43_97) or (k141_26_193 and k141_26_195 and k141_43_129 and k141_43_131 and k141_43_96) or (k141_26_195 and k141_43_129 and k141_43_131 and k141_43_96 and k141_43_97)

29. Arginine/agmatine antiport (periplasm)
   Agmatine [cytosol] + L-Arginine [periplasm] <-> Agmatine [periplasm] + L-Arginine [cytosol]

30. L-arginine transport via ABC system (periplasm), EC 3.6.3.21
   L-Arginine [periplasm] + ATP [cytosol] + H2O [cytosol] -> ADP [cytosol] + L-Arginine [cytosol] + H+ [cytosol] + Phosphate [cytosol]
   Genes: k141_26_202 or (k141_26_202 and k141_26_94) or (k141_26_202 and k141_26_99) or (k141_26_94 and k141_28_51) or (k141_26_94 and k141_37_98) or (k141_26_96 and k141_37_98) or (k141_26_174 and k141_26_95 and k141_26_97) or (k141_26_175 and k141_26_203 and k141_28_51) or (k141_26_202 and k141_26_203 and k141_26_96) or (k141_26_175 and k141_26_94 and k141_28_51 and k141_37_276)

31. L lysine transport in via proton symport  periplasm
   L-Arginine [periplasm] + H+ [periplasm] -> L-Arginine [cytosol] + H+ [cytosol]
   Genes: k141_14_31

32. L-aspartate transport via ABC system (periplasm), EC 3.6.3.21
   L-Aspartate [periplasm] + ATP [cytosol] + H2O [cytosol] -> ADP [cytosol] + L-Aspartate [cytosol] + H+ [cytosol] + Phosphate [cytosol]
   Genes: (k141_26_175 and k141_26_97) or (k141_26_95 and k141_26_97) or (k141_26_174 and k141_26_95 and k141_26_97)

33. L-aspartate uptake via facillitated diffusion
   L-Aspartate [periplasm] <-> L-Aspartate [cytosol]

34. Beta-alanine transport in via proton symport (periplasm)
   Beta-Alanine [periplasm] + H+ [periplasm] -> Beta-Alanine [cytosol] + H+ [cytosol]
   Genes: k141_10_103

35. Benzyl alcohol transport in via proton symport (periplasm)
   Benzyl alcohol [periplasm] + H+ [periplasm] -> Benzyl alcohol [cytosol] + H+ [cytosol]

36. Calcium transport via ABC system (periplasm), EC 3.6.3.8
   ATP [cytosol] + Calcium [periplasm] + H2O [cytosol] -> ADP [cytosol] + Calcium [cytosol] + H+ [cytosol] + Phosphate [cytosol]
   Genes: k141_31_41 or k141_43_90

37. Cellobiose transport via PEPPyr PTS
   Cellobiose [extracellular space] + Phosphoenolpyruvate [cytosol] -> 6-Phospho-beta-D-glucosyl-(1,4)-D-glucose [cytosol] + Pyruvate [cytosol]
   Genes: k141_24_6

38. L-Cysteinylglycine (Cys-Gly) transport via ABC system (periplasm)
   ATP [cytosol] + Cys Gly [periplasm] + H2O [cytosol] -> ADP [cytosol] + Cys Gly [cytosol] + H+ [cytosol] + Phosphate [cytosol]
   Genes: (k141_26_191 and k141_26_192 and k141_43_131 and k141_43_97) or (k141_26_195 and k141_43_131 and k141_43_96 and k141_43_97) or (k141_26_191 and k141_26_192 and k141_26_195 and k141_43_131 and k141_43_97) or (k141_26_193 and k141_26_195 and k141_43_129 and k141_43_131 and k141_43_96) or (k141_26_195 and k141_43_129 and k141_43_131 and k141_43_96 and k141_43_97)

39. Choline transport via ABC system (periplasm)
   ATP [cytosol] + Choline [periplasm] + H2O [cytosol] -> ADP [cytosol] + Choline [cytosol] + H+ [cytosol] + Phosphate [cytosol]
   Genes: k141_26_210 or k141_37_158

40. CO2 transporter via diffusion (periplasm)
   CO2 [periplasm] <-> CO2 [cytosol]
   Genes: none (spontaneous)

41. Copper transport via ABC system (periplasm), EC 3.6.3.4
   ATP [cytosol] + Copper [periplasm] + H2O [cytosol] -> ADP [cytosol] + Copper [cytosol] + H+ [cytosol] + Phosphate [cytosol]
   Genes: k141_37_17 or k141_40_12

42. Cytidine transport in via proton symport (periplasm)
   Cytidine [periplasm] + H+ [periplasm] -> Cytidine [cytosol] + H+ [cytosol]

43. Co transport via diffusion (periplasm to cytosol)
   Carbon monoxide [periplasm] <-> Carbon monoxide [cytosol]
   Genes: none (spontaneous)

44. D-alanine transport via ABC peptide transporter
   D-Alanine [periplasm] + ATP [cytosol] + H2O [cytosol] -> ADP [cytosol] + D-Alanine [cytosol] + H+ [cytosol] + Phosphate [cytosol]
   Genes: k141_26_229 and k141_26_230 and k141_26_231 and k141_26_232

45. D-alanine transport in via proton symport (periplasm)
   D-Alanine [periplasm] + H+ [periplasm] -> D-Alanine [cytosol] + H+ [cytosol]
   Genes: k141_10_103

46. D-serine transport in via proton symport (periplasm)
   H+ [periplasm] + D-Serine [periplasm] -> H+ [cytosol] + D-Serine [cytosol]
   Genes: k141_10_103

47. Ethanolamine transport in via proton symport
   Ethanolamine [periplasm] + H+ [periplasm] -> Ethanolamine [cytosol] + H+ [cytosol]
   Genes: k141_26_185

48. Formaldehyde transport via diffusion (periplasm)
   Formaldehyde [periplasm] <-> Formaldehyde [cytosol]
   Genes: none (spontaneous)

49. Iron (II) transport via ABC system (GTP) (periplasm)
   Fe2+ [periplasm] + GTP [cytosol] + H2O [cytosol] -> Fe2+ [cytosol] + GDP [cytosol] + H+ [cytosol] + Phosphate [cytosol]
   Genes: k141_26_54

50. Iron (III) transport via ABC system (GTP) (periplasm)
   Iron (Fe3+) [periplasm] + GTP [cytosol] + H2O [cytosol] -> Iron (Fe3+) [cytosol] + GDP [cytosol] + H+ [cytosol] + Phosphate [cytosol]
   Genes: k141_26_54

51. Enterochelin transport2 via ABC system periplasm
   ATP [cytosol] + Enterochelin [cytosol] + H2O [cytosol] -> ADP [cytosol] + Enterochelin [periplasm] + H+ [cytosol] + Phosphate [cytosol]
   Genes: k141_39_43

52. Fructose transport via PEP:Pyr PTS (f6p generating) (periplasm)
   D-Fructose [periplasm] + Phosphoenolpyruvate [cytosol] -> D-Fructose 6-phosphate [cytosol] + Pyruvate [cytosol]
   Genes: k141_24_6

53. D-fructose transport via PEP:Pyr PTS (periplasm)
   D-Fructose [periplasm] + Phosphoenolpyruvate [cytosol] -> D-Fructose 1-phosphate [cytosol] + Pyruvate [cytosol]
   Genes: k141_24_6

54. Sn-glycerol-3-phosphoethanolamine transport via ABC system (periplasm)
   ATP [cytosol] + Sn-Glycero-3-phosphoethanolamine [periplasm] + H2O [cytosol] -> ADP [cytosol] + Sn-Glycero-3-phosphoethanolamine [cytosol] + H+ [cytosol] + Phosphate [cytosol]
   Genes: (k141_31_29 and k141_31_3) or (k141_14_15 and k141_31_29 and k141_31_4)

55. Sn-glycerol-3-phosphoglycerol transport via ABC system (periplasm)
   ATP [cytosol] + Glycerophosphoglycerol [periplasm] + H2O [cytosol] -> ADP [cytosol] + Glycerophosphoglycerol [cytosol] + H+ [cytosol] + Phosphate [cytosol]
   Genes: (k141_31_29 and k141_31_3) or (k141_14_15 and k141_31_29 and k141_31_4)

56. D-galactose transport via ABC system (periplasm), EC 3.6.3.17
   ATP [cytosol] + D-Galactose [periplasm] + H2O [cytosol] -> ADP [cytosol] + D-Galactose [cytosol] + H+ [cytosol] + Phosphate [cytosol]
   Genes: k141_26_86 or (k141_26_84 and k141_26_85 and k141_26_87) or (k141_26_84 and k141_26_85 and k141_26_86 and k141_26_87)

57. D-galactose transport in via proton symport (periplasm)
   D-Galactose [periplasm] + H+ [periplasm] -> D-Galactose [cytosol] + H+ [cytosol]
   Genes: k141_39_41

58. D-gluconate transport via proton symport, reversible (periplasm)
   D-Gluconate [periplasm] + H+ [periplasm] -> D-Gluconate [cytosol] + H+ [cytosol]
   Genes: k141_41_27

59. D-glucose transport via ABC system (periplasm), EC 3.6.3.17
   ATP [cytosol] + D-Glucose [periplasm] + H2O [cytosol] -> ADP [cytosol] + D-Glucose [cytosol] + H+ [cytosol] + Phosphate [cytosol]
   Genes: k141_26_86 or (k141_24_18 and k141_26_255 and k141_31_29)

60. D-glucose transport via PEP:Pyr PTS (periplasm)
   D-Glucose [periplasm] + Phosphoenolpyruvate [cytosol] -> D-Glucose 6-phosphate [cytosol] + Pyruvate [cytosol]
   Genes: k141_24_6

61. D-glucose transport in via proton symport (periplasm)
   D-Glucose [periplasm] + H+ [periplasm] -> D-Glucose [cytosol] + H+ [cytosol]
   Genes: k141_39_41 or k141_43_222

62. L-glutamine transport via ABC system (periplasm), EC 3.6.3.21
   ATP [cytosol] + L-Glutamine [periplasm] + H2O [cytosol] -> ADP [cytosol] + L-Glutamine [cytosol] + H+ [cytosol] + Phosphate [cytosol]
   Genes: (k141_26_202 and k141_26_99) or (k141_26_97 and k141_26_99)

63. Glutarate reversible transport via symport  periplasm
   Glutarate [periplasm] + H+ [periplasm] -> Glutarate [cytosol] + H+ [cytosol]

64. L-glutamate transport via ABC system (periplasm), EC 3.6.3.21
   ATP [cytosol] + L-Glutamate [periplasm] + H2O [cytosol] -> ADP [cytosol] + L-Glutamate [cytosol] + H+ [cytosol] + Phosphate [cytosol]
   Genes: (k141_26_175 and k141_26_97) or (k141_26_95 and k141_26_97) or (k141_26_174 and k141_26_95 and k141_26_97)

65. Sn-Glycerol 3-phosphate transport via ABC system (periplasm), EC 3.6.3.20
   ATP [cytosol] + Glycerol 3-phosphate [periplasm] + H2O [cytosol] -> ADP [cytosol] + Glycerol 3-phosphate [cytosol] + H+ [cytosol] + Phosphate [cytosol]
   Genes: (k141_31_29 and k141_31_3) or (k141_14_15 and k141_31_29 and k141_31_4)

66. Glycerol transport via channel (periplasm)
   Glycerol [cytosol] <-> Glycerol [periplasm]
   Genes: k141_14_78 (can also be spontaneous)

67. Guanosine transport in via proton symport (periplasm)
   Guanosine [periplasm] + H+ [periplasm] -> Guanosine [cytosol] + H+ [cytosol]

68. Guanine transport in via proton symport (periplasm)
   Guanine [periplasm] + H+ [periplasm] -> Guanine [cytosol] + H+ [cytosol]
   Genes: k141_37_93 or k141_41_113

69. Guanine transport via diffusion (periplasm)
   Guanine [periplasm] <-> Guanine [cytosol]
   Genes: k141_41_113

70. H2O transport via diffusion (periplasm)
   H2O [periplasm] <-> H2O [cytosol]
   Genes: k141_37_218 (can also be spontaneous)

71. Hydrogen transport diffusion (periplasm)
   Hydrogen [periplasm] <-> Hydrogen [cytosol]
   Genes: none (spontaneous)

72. Mercury  Hg2  transport via diffusion  periplasm to cytoplasm
   Mercury charged 2 [periplasm] -> Mercury charged 2 [cytosol]

73. L-histidine transport via ABC system (periplasm), EC 3.6.3.21
   ATP [cytosol] + H2O [cytosol] + L-Histidine [periplasm] -> ADP [cytosol] + H+ [cytosol] + L-Histidine [cytosol] + Phosphate [cytosol]
   Genes: (k141_26_202 and k141_26_204) or (k141_26_204 and k141_37_98) or (k141_26_94 and k141_37_98) or (k141_26_174 and k141_26_95 and k141_26_97) or (k141_26_202 and k141_26_204 and k141_26_94) or (k141_26_204 and k141_26_94 and k141_37_98) or (k141_10_78 and k141_10_79 and k141_10_80 and k141_10_81 and k141_26_233)

74. L-histidine reversible transport via proton symport (periplasm)
   H+ [periplasm] + L-Histidine [periplasm] -> H+ [cytosol] + L-Histidine [cytosol]
   Genes: k141_10_96

75. Hypoxanthine transport in via proton symport (periplasm)
   H+ [periplasm] + Hypoxanthine [periplasm] -> H+ [cytosol] + Hypoxanthine [cytosol]
   Genes: k141_41_113

76. Hypoxanthine transport (periplasm)
   Hypoxanthine [periplasm] <-> Hypoxanthine [cytosol]
   Genes: k141_41_113

77. L-idonate transport via proton symport, reversible (periplasm), EC 3.6.3
   H+ [periplasm] + L-Idonate [periplasm] -> H+ [cytosol] + L-Idonate [cytosol]
   Genes: k141_41_27

78. L-isoleucine transport via ABC system (periplasm)
   ATP [cytosol] + H2O [cytosol] + L-Isoleucine [periplasm] -> ADP [cytosol] + H+ [cytosol] + L-Isoleucine [cytosol] + Phosphate [cytosol]
   Genes: (k141_26_174 and k141_26_95 and k141_26_97) or (k141_26_229 and k141_26_230 and k141_26_231 and k141_26_232)

79. L-leucine transport via ABC system (periplasm)
   ATP [cytosol] + H2O [cytosol] + L-Leucine [periplasm] -> ADP [cytosol] + H+ [cytosol] + L-Leucine [cytosol] + Phosphate [cytosol]
   Genes: (k141_26_174 and k141_26_95 and k141_26_97) or (k141_26_229 and k141_26_230 and k141_26_231 and k141_26_232) or (k141_10_78 and k141_10_79 and k141_10_80 and k141_10_81 and k141_26_233)

80. Maltohexaose transport via ABC system (periplasm)
   ATP [cytosol] + H2O [cytosol] + Maltohexaose [periplasm] -> ADP [cytosol] + H+ [cytosol] + Maltohexaose [cytosol] + Phosphate [cytosol]
   Genes: (k141_31_29 and k141_31_3 and k141_31_35) or (k141_31_29 and k141_31_3 and k141_39_16)

81. Maltose transport via ABC system (periplasm), EC 3.6.3.19
   ATP [cytosol] + H2O [cytosol] + Maltose [periplasm] -> ADP [cytosol] + H+ [cytosol] + Maltose [cytosol] + Phosphate [cytosol]
   Genes: (k141_31_29 and k141_31_3 and k141_31_35) or (k141_31_29 and k141_31_3 and k141_39_16)

82. Maltose transport via PEP:Pyr PTS (periplasm)
   Maltose [periplasm] + Phosphoenolpyruvate [cytosol] -> Maltose 6'-phosphate [cytosol] + Pyruvate [cytosol]
   Genes: k141_24_6

83. Methanol reversible transport via diffusion (periplasm)
   Methanol [periplasm] <-> Methanol [cytosol]
   Genes: none (spontaneous)

84. D-methionine transport via ABC system (periplasm)
   ATP [cytosol] + H2O [cytosol] + D-Methionine [periplasm] -> ADP [cytosol] + H+ [cytosol] + D-Methionine [cytosol] + Phosphate [cytosol]
   Genes: (k141_28_15 and k141_28_16) or (k141_28_15 and k141_28_16 and k141_28_17)

85. L-methionine transport via ABC system (periplasm)
   ATP [cytosol] + H2O [cytosol] + L-Methionine [periplasm] -> ADP [cytosol] + H+ [cytosol] + L-Methionine [cytosol] + Phosphate [cytosol]
   Genes: (k141_28_15 and k141_28_16) or (k141_26_174 and k141_26_95 and k141_26_97) or (k141_28_15 and k141_28_16 and k141_28_17)

86. Magnesium transport in via proton symport (periplasm)
   H+ [periplasm] + Magnesium [periplasm] -> H+ [cytosol] + Magnesium [cytosol]
   Genes: k141_37_277

87. S-methylmethionine permease (periplasm)
   H+ [periplasm] + S-Methyl-L-methionine [periplasm] -> H+ [cytosol] + S-Methyl-L-methionine [cytosol]
   Genes: k141_14_31

88. Phosphatidate transport via ABC system (n-C12:0, periplasm)
   ATP [cytosol] + H2O [cytosol] + 1,2-didodecanoyl-sn-glycerol 3-phosphate [cytosol] -> ADP [cytosol] + H+ [cytosol] + 1,2-didodecanoyl-sn-glycerol 3-phosphate [periplasm] + Phosphate [cytosol]
   Genes: k141_39_44

89. Phosphatidate transport via ABC system (n-C14:0, periplasm)
   ATP [cytosol] + H2O [cytosol] + 1,2-ditetradecanoyl-sn-glycerol 3-phosphate [cytosol] -> ADP [cytosol] + H+ [cytosol] + 1,2-ditetradecanoyl-sn-glycerol 3-phosphate [periplasm] + Phosphate [cytosol]
   Genes: k141_39_44

90. Phosphatidate transport via ABC system (n-C14:1, periplasm)
   ATP [cytosol] + H2O [cytosol] + 1,2-ditetradec-7-enoyl-sn-glycerol 3-phosphate [cytosol] -> ADP [cytosol] + H+ [cytosol] + 1,2-ditetradec-7-enoyl-sn-glycerol 3-phosphate [periplasm] + Phosphate [cytosol]
   Genes: k141_39_44

91. Phosphatidate transport via ABC system (n-C16:0, periplasm)
   ATP [cytosol] + H2O [cytosol] + 1,2-dihexadecanoyl-sn-glycerol 3-phosphate [cytosol] -> ADP [cytosol] + H+ [cytosol] + 1,2-dihexadecanoyl-sn-glycerol 3-phosphate [periplasm] + Phosphate [cytosol]
   Genes: k141_39_44

92. Phosphatidate transport via ABC system (n-C16:1, periplasm)
   ATP [cytosol] + H2O [cytosol] + 1,2-dihexadec-9-enoyl-sn-glycerol 3-phosphate [cytosol] -> ADP [cytosol] + H+ [cytosol] + 1,2-dihexadec-9-enoyl-sn-glycerol 3-phosphate [periplasm] + Phosphate [cytosol]
   Genes: k141_39_44

Subsystem: Transport, Inner Membrane